One subsystem of output_orthofinder_from_UTI89 (PaulineGHG/aucomana), a genome-scale metabolic model of an organism or community that the file does not name: 4 reactions and 61 genes.

reaction | equation | compartment | EC | gene rule | PMID
putative hexulose-6-phosphate isomerase | L-xylulose 5-phosphate → L-ribulose 5-phosphate | cytosol | - | (LF82_2376) or (LF82_2129) | -
probable sugar isomerase SgaE | L-ribulose 5-phosphate ⇌ D-xylulose 5-phosphate | cytosol | - | (LF82_2377) or (LF82_0108) | -
putative conserved protein | an [HPr protein]-Nπ-phospho-L-histidine [cytosol] + L-ascorbate [extracellular] → L-ascorbate 6-phosphate [cytosol] + an [HPr]-L-histidine [cytosol] | several | - | (LF82_0747) or (LF82_569) or (LF82_0291) or (LF82_585) or (LF82_0750) or (LF82_570) or (LF82_0743) or (LF82_257) or (LF82_722) or (LF82_2171) or (LF82_635) or (LF82_775 and LF82_796) or (LF82_0809) or (LF82_0751) or (LF82_0808 and LF82_323) or (LF82_0742) or (LF82_1423) or (LF82_2170) or (LF82_325 and LF82_536 and LF82_322) or (LF82_1767) or (LF82_1272) or (LF82_255) or (LF82_0328) or (LF82_0047) or (LF82_1771) or (LF82_1267) or (LF82_0327) or (LF82_0045) or (LF82_0227) or (LF82_1768) or (LF82_0051) or (LF82_0046) or (LF82_1443) or (LF82_2479) or (LF82_514) or (LF82_1770) or (LF82_326 and LF82_535) or (LF82_0292) or (LF82_2173) or (LF82_0159) or (LF82_450) or (LF82_256) or (LF82_0746) or (LF82_0357) or (LF82_1406) or (LF82_0748) or (LF82_0810) or (LF82_1271) or (LF82_0290) or (LF82_1273) or (LF82_0749) | -
putative L-ascorbate 6-phosphate lactonase | L-ascorbate 6-phosphate + H2O → 3-dehydro-L-gulonate 6-phosphate | cytosol | - | LF82_2378 | -

Genes: LF82_2376, LF82_2129, LF82_2377, LF82_0108, LF82_0747, LF82_569, LF82_0291, LF82_585, LF82_0750, LF82_570, LF82_0743, LF82_257, LF82_722, LF82_2171, LF82_635, LF82_775, LF82_796, LF82_0809, LF82_0751, LF82_0808, LF82_323, LF82_0742, LF82_1423, LF82_2170, LF82_325, LF82_536, LF82_322, LF82_1767, LF82_1272, LF82_255, LF82_0328, LF82_0047, LF82_1771, LF82_1267, LF82_0327, LF82_0045, LF82_0227, LF82_1768, LF82_0051, LF82_0046, LF82_1443, LF82_2479, LF82_514, LF82_1770, LF82_326, LF82_535, LF82_0292, LF82_2173, LF82_0159, LF82_450, LF82_256, LF82_0746, LF82_0357, LF82_1406, LF82_0748, LF82_0810, LF82_1271, LF82_0290, LF82_1273, LF82_0749, LF82_2378

Subsystem: L-ascorbate degradation I (bacterial, anaerobic)